One subsystem of AGORA 1.03 Campylobacter jejuni jejuni ICDCCJ07004, a genome-scale metabolic model of Campylobacter jejuni jejuni ICDCCJ07004: 4 reactions and 1 gene.

reaction | equation | compartment | EC | gene rule | PMID
5-Nucleotidase (dUMP) | dUMP + H2O => Deoxyuridine + phosphate | cytosol | 3.1.3.5, 3.1.3.89 | 6666666.58937.peg.347 | -
5-Nucleotidase (UMP) | H2O + UMP => phosphate + Uridine | cytosol | 3.1.3.5 | - | -
5-Nucleotidase (CMP) | CMP + H2O => Cytidine + phosphate | cytosol | 3.1.3.5, 3.1.3.91 | - | -
5-Nucleotidase (dTMP) | dTMP + H2O => phosphate + Thymidine | cytosol | 3.1.3.35, 3.1.3.5, 3.1.3.89 | - | -

Subsystem: Pyrimidine catabolism